Path2Models BMID000000142057: Citrate cycle (TCA cycle)
Organism: Propionibacterium acnes 6609
23 reactions and 28 genes.
The model assigns no subsystems; reactions are grouped by the KEGG pathway of their KEGG reaction, so a group may be only a fragment of its pathway. Arrows are two-way because the pipeline did not curate directions.

- H(+) + oxalatosuccinate(3-) ⇌ CO(2) + 2-oxoglutarate in the intracellular. oxalosuccinate carboxy-lyase (2-oxoglutarate-forming) (EC 1.1.1.41, 1.1.1.42, 4.1.1.-), encoded by TIB1ST10_08935.
- 2 H(+) + CO(2) + 2 reduced ferredoxin + succinyl-CoA(5-) ⇌ CoA + 2 oxidized ferredoxin + 2-oxoglutarate in the intracellular. 2-oxoglutarate:ferredoxin oxidoreductase (decarboxylating) (EC 1.2.7.3), encoded by TIB1ST10_09715 or TIB1ST10_09720 or TIB1ST10_03580 or TIB1ST10_06295 or TIB1ST10_06460 or TIB1ST10_08850.
- 2 H(+) + 2-oxoglutarate + Thiamine diphosphate ⇌ CO(2) + 3-Carboxy-1-hydroxypropyl-ThPP in the intracellular. R00621 (EC 1.2.4.2), encoded by TIB1ST10_06460 or TIB1ST10_03580 or TIB1ST10_06295 or TIB1ST10_08850 or TIB1ST10_09715 or TIB1ST10_09720.
- [Dihydrolipoyllysine-residue succinyltransferase] S-succinyldihydrolipoyllysine + Thiamine diphosphate ⇌ 3-Carboxy-1-hydroxypropyl-ThPP + Enzyme N6-(lipoyl)lysine in the intracellular. R03316 (EC 1.2.4.2), encoded by TIB1ST10_06460 or TIB1ST10_03580 or TIB1ST10_06295 or TIB1ST10_08850 or TIB1ST10_09715 or TIB1ST10_09720.
- H(+) + [Dihydrolipoyllysine-residue acetyltransferase] S-acetyldihydrolipoyllysine + Thiamine diphosphate ⇌ 2-Hydroxyethyl-ThPP + Enzyme N6-(lipoyl)lysine in the intracellular. R03270 (EC 1.2.4.1), encoded by TIB1ST10_05085 or TIB1ST10_10620 or TIB1ST10_10625 or TIB1ST10_06295 or TIB1ST10_08850 or TIB1ST10_10615.
- H(+) + H(+) + pyruvate + Thiamine diphosphate ⇌ CO(2) + 2-Hydroxyethyl-ThPP in the intracellular. pyruvate:thiamin diphosphate acetaldehydetransferase (decarboxylating) (EC 1.2.4.1, 2.2.1.6, 4.1.1.1), encoded by TIB1ST10_05085 or TIB1ST10_10620 or TIB1ST10_10625 or TIB1ST10_07070 or TIB1ST10_06295 or TIB1ST10_08850 or TIB1ST10_10615.
- H(+) + CO(2) + reduced ferredoxin + acetyl-CoA(4-) ⇌ CoA + oxidized ferredoxin + pyruvate in the intracellular. pyruvate:ferredoxin 2-oxidoreductase (CoA-acetylating) (EC 1.2.7.-, 1.2.7.1), encoded by TIB1ST10_05085 or TIB1ST10_06295 or TIB1ST10_08850 or TIB1ST10_10615 or TIB1ST10_10620 or TIB1ST10_10625 or TIB1ST10_00815.
- pyruvate + ATP + bicarbonate ⇌ H(+) + oxaloacetate + ADP + phosphate in the intracellular. Pyruvate:carbon-dioxide ligase (ADP-forming) (EC 6.4.1.1), encoded by TIB1ST10_10220.
- H2O + acetyl-CoA(4-) + oxaloacetate ⇌ H(+) + CoA + citrate in the intracellular. acetyl-CoA:oxaloacetate C-acetyltransferase (thioester-hydrolysing) (EC 2.3.3.1, 2.3.3.3, 4.1.3.7), encoded by TIB1ST10_07315 or TIB1ST10_11580 or TIB1ST10_09790.
- H2O + cis-aconitate(3-) ⇌ citrate in the intracellular. citrate hydro-lyase (cis-aconitate-forming) (EC 4.2.1.3, 4.2.1.4), encoded by TIB1ST10_05445.
- CoA + citrate + ATP ⇌ acetyl-CoA(4-) + oxaloacetate + ADP + phosphate in the intracellular. acetyl-CoA:oxaloacetate C-acetyltransferase [(pro-S)-carboxymethyl-forming, ADP-phosphorylating] (EC 2.3.3.8, 4.1.3.6), encoded by TIB1ST10_07315 or TIB1ST10_11580 or TIB1ST10_09790.
- dihydrolipoylprotein + acetyl-CoA(4-) ⇌ CoA + [Dihydrolipoyllysine-residue acetyltransferase] S-acetyldihydrolipoyllysine in the intracellular. acetyl-CoA:enzyme N6-(dihydrolipoyl)lysine S-acetyltransferase (EC 2.3.1.12), encoded by TIB1ST10_10615 or TIB1ST10_05085 or TIB1ST10_06295 or TIB1ST10_08850 or TIB1ST10_10620 or TIB1ST10_10625.
- H(+) + NADH(2-) + oxaloacetate ⇌ NAD(+) + (S)-malate in the intracellular. (S)-malate:NAD+ oxidoreductase (EC 1.1.1.299, 1.1.1.37, 1.1.1.38), encoded by TIB1ST10_08945.
- H2O + fumarate(2-) ⇌ (S)-malate in the intracellular. (S)-malate hydro-lyase (fumarate-forming) (EC 4.2.1.2), encoded by TIB1ST10_11675.
- H(+) + NADH(2-) + Enzyme N6-(lipoyl)lysine ⇌ dihydrolipoylprotein + NAD(+) in the intracellular. enzyme N6-(dihydrolipoyl)lysine:NAD+ oxidoreductase (EC 1.8.1.4), encoded by TIB1ST10_06295 or TIB1ST10_08850 or TIB1ST10_03580 or TIB1ST10_06460 or TIB1ST10_09715 or TIB1ST10_09720 or TIB1ST10_05085 or TIB1ST10_10615 or TIB1ST10_10620 or TIB1ST10_10625.
- dihydrolipoylprotein + succinyl-CoA(5-) ⇌ CoA + [Dihydrolipoyllysine-residue succinyltransferase] S-succinyldihydrolipoyllysine in the intracellular. succinyl-CoA:enzyme N6-(dihydrolipoyl)lysine S-succinyltransferase (EC 2.3.1.61), encoded by TIB1ST10_03580 or TIB1ST10_06295 or TIB1ST10_06460 or TIB1ST10_08850 or TIB1ST10_09715 or TIB1ST10_09720.
- NAD(+) + isocitrate(3-) ⇌ NADH(2-) + CO(2) + 2-oxoglutarate in the intracellular. Isocitrate:NAD+ oxidoreductase (decarboxylating) (EC 1.1.1.286, 1.1.1.41), encoded by TIB1ST10_08935.
- H(+) + oxalatosuccinate(3-) + NADPH ⇌ NADP(+) + isocitrate(3-) in the intracellular. Isocitrate:NADP+ oxidoreductase (EC 1.1.1.42), encoded by TIB1ST10_08935.
- H2O + cis-aconitate(3-) ⇌ isocitrate(3-) in the intracellular. isocitrate hydro-lyase (cis-aconitate-forming) (EC 4.2.1.3), encoded by TIB1ST10_05445.
- ADP + phosphate + succinyl-CoA(5-) ⇌ CoA + succinate(2-) + ATP in the intracellular. Succinate:CoA ligase (ADP-forming) (EC 6.2.1.4, 6.2.1.5), encoded by TIB1ST10_09015 or TIB1ST10_09020.
- H(+) + CoA + succinate(2-) + GTP ⇌ GDP(2-) + phosphate + succinyl-CoA(5-) in the intracellular. Succinate:CoA ligase (GDP-forming) (EC 6.2.1.4), encoded by TIB1ST10_09015 or TIB1ST10_09020.
- H(+) + phosphate + IDP + succinyl-CoA(5-) ⇌ CoA + succinate(2-) + ITP(3-) in the intracellular. Succinate:CoA ligase (IDP-forming) (EC 6.2.1.4), encoded by TIB1ST10_09015 or TIB1ST10_09020.
- succinate(2-) + Ubiquinone ⇌ Ubiquinol + fumarate(2-) in the intracellular. Succinate:ubiquinone oxidoreductase (EC 1.3.5.1), encoded by TIB1ST10_04895 or TIB1ST10_04900 or TIB1ST10_04905 or TIB1ST10_07380 or TIB1ST10_07385 or TIB1ST10_07390.